De Novo Triacylglycerol Biosynthesis TG(16:1(9Z)/20:4(5Z,8Z,11Z,14Z)/20:5(5Z,8Z,11Z,14Z,17Z)) (SMP0089734, PW090754)

Organism: Rattus norvegicus
Category: Metabolic
Propagated by homology from PW022366

Description:
A triglyceride (TG, triacylglycerol, TAG, or triacylglyceride) is an ester derived from glycerol and three fatty acids. Triglycerides are the main constituents of body fat in humans and other animals, as well as vegetable fat. They are also present in the blood to enable the bidirectional transference of adipose fat and blood glucose from the liver, and are a major component of human skin oils (Wikipedia). De novo biosynthesis of triglycerides is also known as the phosphatidic acid pathway, and it is mainly associated with the liver and adipose tissue. All membrane-localized enzymes are coloured dark green in the image. First, dihydroxyacetone phosphate (or glycerone phosphate) from glycolysis is used by the cytosolic enzyme glycerol-3-phosphate dehydrogenase [NAD(+)] to synthesize sn-glycerol 3-phosphate. Second, the mitochondrial outer membrane enzyme glycerol-3-phosphate acyltransferase esterifies an acyl-group to the sn-1 position of sn-glycerol 3-phosphate to form 1-acyl-sn-glycerol 3-phosphate (lysophosphatidic acid or LPA). The next three steps are localized to the endoplasmic reticulum membrane. The enzyme 1-acyl-sn-glycerol-3-phosphate acyltransferase converts LPA into phosphatidic acid (1,2-diacyl-sn-glycerol 3-phosphate) by esterifying an acyl-group to the sn-2 position of the glycerol backbone. Next, magnesium-dependent phosphatidate phosphatase catalyzes the conversion of phosphatidic acid into diacylglycerol. Last, the enzyme diacylglycerol O-acyltransferase synthesizes triacylglycerol from diacylglycerol and a fatty acyl-CoA.

Reactions:
1. NADH + Dihydroxyacetone phosphate + Hydrogen Ion => NAD + Glycerol 3-phosphate; enzyme: Glycerol-3-phosphate dehydrogenase [NAD(+)], cytoplasmic (Gpd1l)
2. Palmitoleyl-CoA + Glycerol 3-phosphate => Coenzyme A + LPA(16:1(9Z)/0:0); enzyme: Glycerol-3-phosphate acyltransferase 2, mitochondrial (Gpat2)
3. Transport: LPA(16:1(9Z)/0:0) [Mitochondrial Outer Membrane] => LPA(16:1(9Z)/0:0) [Endoplasmic Reticulum Membrane]
4. LPA(16:1(9Z)/0:0) + Arachidonyl-CoA => Coenzyme A + PA(16:1(9Z)/20:4(5Z,8Z,11Z,14Z)); enzyme: 1-acylglycerol-3-phosphate O-acyltransferase 1
5. Water + PA(16:1(9Z)/20:4(5Z,8Z,11Z,14Z)) => DG(16:1(9Z)/20:4(5Z,8Z,11Z,14Z)/0:0) + Phosphate; enzyme: Lipin 2
6. Eicosapentaenoyl-CoA + DG(16:1(9Z)/20:4(5Z,8Z,11Z,14Z)/0:0) => TG(16:1(9Z)/20:4(5Z,8Z,11Z,14Z)/20:5(5Z,8Z,11Z,14Z,17Z)) + Coenzyme A; enzyme: Diacylglycerol O-acyltransferase (Dgat1)

Linked pathways:
Glycolysis via Dihydroxyacetone phosphate

Proteins:
Glycerol-3-phosphate dehydrogenase [NAD(+)] (Gpd1l, D3ZAP9); Glycerol-3-phosphate acyltransferase 2, mitochondrial (Gpat2, D3ZI76); 1-acylglycerol-3-phosphate O-acyltransferase 1; Lipin 2; Diacylglycerol O-acyltransferase 1 (Dgat1, Q9ERM3)

Metabolites:
Arachidonyl-CoA; Coenzyme A; DG(16:1(9Z)/20:4(5Z,8Z,11Z,14Z)/0:0); Dihydroxyacetone phosphate; Eicosapentaenoyl-CoA; Glycerol 3-phosphate; Hydrogen Ion; LPA(16:1(9Z)/0:0); NAD; NADH; PA(16:1(9Z)/20:4(5Z,8Z,11Z,14Z)); Palmitoleyl-CoA; Phosphate; TG(16:1(9Z)/20:4(5Z,8Z,11Z,14Z)/20:5(5Z,8Z,11Z,14Z,17Z)); Water